Transport, extracellular in an organism or community that the file does not name
Subsystem of iVS941_fixed (DanniD3/REI601M_lokaverkefni), a genome-scale metabolic model of an organism or community that the file does not name. It holds 23 reactions.
The model file names no subsystems; reactions are grouped by the subsystem or pathway that their identifiers have in BiGG, VMH, KEGG or MetaCyc, so a group may be only a fragment of its pathway.

reaction | equation | compartment | EC | gene rule | PMID
ACt2r: acetate reversible transport via proton symport | H+ [extracellular] + Acetate [extracellular] ⇌ H+ [cytoplasm] + Acetate [cytoplasm] | several | - | - | -
ALAt4r: Alanine-Sodium symporter | Sodium [extracellular] + ala-L [extracellular] ⇌ ala-L [cytoplasm] + Sodium [cytoplasm] | several | - | - | -
BTNt2i: Biotin uptake | H+ [extracellular] + Biotin [extracellular] → H+ [cytoplasm] + Biotin [cytoplasm] | several | - | - | -
CBL1abc: Cob1alamin transport via ABC system | ATP C10H12N5O13P3 [cytoplasm] + H2O [cytoplasm] + Cob(I)alamin [extracellular] → H+ [cytoplasm] + Phosphate [cytoplasm] + ADP C10H12N5O10P2 [cytoplasm] + Cob(I)alamin [cytoplasm] | several | 3.6.3.33 | - | -
CO2t: CO2 transporter via diffusion | CO2 [extracellular] ⇌ CO2 [cytoplasm] | several | - | - | -
Coabc: Cobalt transport via ABC system | ATP C10H12N5O13P3 [cytoplasm] + H2O [cytoplasm] + Co2+ [extracellular] → H+ [cytoplasm] + Phosphate [cytoplasm] + ADP C10H12N5O10P2 [cytoplasm] + Co2+ [cytoplasm] | several | - | - | -
COt: CO transporter via diffusion | Carbon monoxide [cytoplasm] ⇌ Carbon monoxide [extracellular] | several | - | - | -
CYSt2r: L-cysteine reversible transport via proton symport | H+ [extracellular] + cys-L [extracellular] ⇌ H+ [cytoplasm] + cys-L [cytoplasm] | several | - | - | -
GCALDt: Glycoaldehydye reversible transport | Glycolaldehyde [extracellular] ⇌ Glycolaldehyde [cytoplasm] | several | - | - | -
GLYt4r: glycine reversible transport via sodium symport | Sodium [extracellular] + Glycine [extracellular] ⇌ Glycine [cytoplasm] + Sodium [cytoplasm] | several | - | - | -
H2Ot: H2O transport via diffusion | H2O [extracellular] ⇌ H2O [cytoplasm] | several | - | - | -
H2St: h2s transport diffusion | Hydrogen sulfide [extracellular] ⇌ Hydrogen sulfide [cytoplasm] | several | - | - | -
HKt: HK gastricnon-gastric P-ATPase and ABC ATPase | ATP C10H12N5O13P3 [cytoplasm] + H2O [cytoplasm] + Potassium [extracellular] → Phosphate [cytoplasm] + ADP C10H12N5O10P2 [cytoplasm] + H+ [extracellular] + Potassium [cytoplasm] | several | 3.6.3.10, 3.6.3.12 | - | -
Kt2r: potassium reversible transport  via proton symport | H+ [extracellular] + Potassium [extracellular] ⇌ H+ [cytoplasm] + Potassium [cytoplasm] | several | - | - | -
Kt2: potassium transport in via proton symport | H+ [extracellular] + Potassium [extracellular] → H+ [cytoplasm] + Potassium [cytoplasm] | several | - | - | -
MEOHt2: Methanol diffusion | Methanol [extracellular] ⇌ Methanol [cytoplasm] | several | - | - | -
NACUP: Nicotinic acid uptake | Nicotinate [extracellular] → Nicotinate [cytoplasm] | several | - | - | -
NaKt: NaK-exchanging ATPase | ATP C10H12N5O13P3 [cytoplasm] + H2O [cytoplasm] + Sodium [cytoplasm] + Potassium [extracellular] → H+ [cytoplasm] + Phosphate [cytoplasm] + ADP C10H12N5O10P2 [cytoplasm] + Sodium [extracellular] + Potassium [cytoplasm] | several | 3.6.3.9 | - | -
NAt3_1: sodium proton antiporter H NA is 1 1 | H+ [extracellular] + Sodium [cytoplasm] ⇌ H+ [cytoplasm] + Sodium [extracellular] | several | - | - | -
NH4t: ammonia reversible transport | Ammonium [extracellular] ⇌ Ammonium [cytoplasm] | several | - | - | -
PNTOt2: Pantothenate reversible transport via proton symport | H+ [extracellular] + (R)-Pantothenate [extracellular] ⇌ H+ [cytoplasm] + (R)-Pantothenate [cytoplasm] | several | - | - | -
PROt2: L-proline transport in via proton symport | H+ [extracellular] + pro-L [extracellular] → H+ [cytoplasm] + pro-L [cytoplasm] | several | - | - | -
PYRt2: pyruvate reversible transport via proton symport | H+ [extracellular] + Pyruvate [extracellular] ⇌ H+ [cytoplasm] + Pyruvate [cytoplasm] | several | - | - | -